# Glyoxylate and dicarboxylate metabolism - Staphylococcus aureus subsp. aureus ECT-R 2 (MSSA)
KEGG pathway suc00630
Organism: Staphylococcus aureus subsp. aureus ECT-R 2 (MSSA) (Prokaryotes > Bacteria > Bacilli > Staphylococcus)
Projected from a reference pathway through KEGG orthologs, so not all of it need apply to this organism.
Class: Metabolism > Carbohydrate metabolism

## Reactions
* Acetyl-CoA => Acetoacetyl-CoA. 2 Acetyl-CoA <=> CoA + Acetoacetyl-CoA (R00238, EC 2.3.1.9). Catalysed by acetyl-CoA C-acetyltransferase: ECTR2_315, ECTR2_529.
* 2-Phosphoglycolate => Glycolate. 2-Phosphoglycolate + H2O <=> Glycolate + Orthophosphate (R01334, EC 3.1.3.18). Catalysed by phosphoglycolate phosphatase: ECTR2_509, ECTR2_526.
* Hydrogen peroxide => Oxygen. 2 Hydrogen peroxide <=> Oxygen + 2 H2O (R00009, EC 1.11.1.6). Catalysed by catalase: ECTR2_1193.
* Glycine => L-Serine. 5,10-Methylenetetrahydrofolate + Glycine + H2O <=> Tetrahydrofolate + L-Serine (R00945, EC 2.1.2.1). Catalysed by glycine hydroxymethyltransferase: ECTR2_1969.
* Hydroxypyruvate => D-Glycerate. D-Glycerate + NAD+ <=> Hydroxypyruvate + NADH + H+ (R01388, EC 1.1.1.26). Catalysed by glyoxylate reductase: ECTR2_786.
* Glycine => Ammonia. Glycine + Tetrahydrofolate + NAD+ <=> 5,10-Methylenetetrahydrofolate + Ammonia + CO2 + NADH + H+ (R01221, EC 1.4.1.27). Catalysed by glycine cleavage system P protein (glycine dehydrogenase) subunit 1: ECTR2_1387; glycine cleavage system P protein (glycine dehydrogenase) subunit 2: ECTR2_1386; dihydrolipoyl dehydrogenase: lpdA (ECTR2_1370), lpdA (ECTR2_951); glycine cleavage system T protein (aminomethyltransferase): gcvT (ECTR2_1388); glycine cleavage system H protein: gcvH (ECTR2_759).
* Acetyl-CoA + Oxaloacetate <=> Citrate. Citrate + CoA <=> Acetyl-CoA + H2O + Oxaloacetate (R00351, EC 2.3.3.5). Catalysed by 2-methylcitrate synthase: ECTR2_1535.
* Citrate <=> cis-Aconitate. Citrate <=> cis-Aconitate + H2O (R01325, EC 4.2.1.3). Catalysed by aconitate hydratase A / 2-methylisocitrate dehydratase: acnA (ECTR2_1208).
* cis-Aconitate <=> Isocitrate. Isocitrate <=> cis-Aconitate + H2O (R01900, EC 4.2.1.3). Catalysed by aconitate hydratase A / 2-methylisocitrate dehydratase: acnA.
* Formate <=> CO2. Formate + NAD+ <=> H+ + CO2 + NADH (R00519, EC 1.17.1.9). Catalysed by formate dehydrogenase: ECTR2_140; formate dehydrogenase major subunit: fdhA (ECTR2_2168).
* Glycolate <=> Glyoxylate. Glycolate + NAD+ <=> Glyoxylate + NADH + H+ (R00717, EC 1.1.1.26). Catalysed by glyoxylate reductase: ECTR2_786.
* L-Glutamate => L-Glutamine. ATP + L-Glutamate + Ammonia <=> ADP + Orthophosphate + L-Glutamine (R00253, EC 6.3.1.2). Catalysed by glutamine synthetase: glnA (ECTR2_1166).
* D-Glycerate => 2-Phospho-D-glycerate. D-Glycerate + ATP <=> 2-Phospho-D-glycerate + ADP (R08572, EC 2.7.1.165). Catalysed by glycerate 2-kinase: ECTR2_2290, ECTR2_692.
* Acetate => Acetyl-CoA. ATP + Acetate + CoA <=> AMP + Diphosphate + Acetyl-CoA (R00235, EC 6.2.1.1). Catalysed by acetyl-CoA synthetase: ECTR2_1573, ECTR2_2462.

## Modules complete in this genome
* Glycine cleavage system (M00621)
